Cardiolipin Biosynthesis CL(14:0/16:0/18:2(9Z,12Z)/22:6(4Z,7Z,10Z,13Z,16Z,19Z)) (SMP0274213)

Organism: Mus musculus
Category: Metabolite Pathway / Metabolic

Description
Cardiolipin (CL) is an important component of the inner mitochondrial membrane where it constitutes about 20% of the total lipid composition. It is essential for the optimal function of numerous enzymes that are involved in mitochondrial energy metabolism (Wikipedia). Cardiolipin biosynthesis occurs mainly in the mitochondria, but there also exists an alternative synthesis route for CDP-diacylglycerol that takes place in the endoplasmic reticulum. This second route may supplement this pathway. All membrane-localized enzymes are coloured dark green in the image. First, dihydroxyacetone phosphate (or glycerone phosphate) from glycolysis is used by the cytosolic enzyme glycerol-3-phosphate dehydrogenase [NAD(+)] to synthesize sn-glycerol 3-phosphate. Second, the mitochondrial outer membrane enzyme glycerol-3-phosphate acyltransferase esterifies an acyl-group to the sn-1 position of sn-glycerol 3-phosphate to form 1-acyl-sn-glycerol 3-phosphate (lysophosphatidic acid or LPA). Third, the enzyme 1-acyl-sn-glycerol-3-phosphate acyltransferase converts LPA into phosphatidic acid (PA or 1,2-diacyl-sn-glycerol 3-phosphate) by esterifying an acyl-group to the sn-2 position of the glycerol backbone. PA is then transferred to the inner mitochondrial membrane to continue cardiolipin synthesis. Fourth, magnesium-dependent phosphatidate cytidylyltransferase catalyzes the conversion of PA into CDP-diacylglycerol. Fifth, CDP-diacylglycerol--glycerol-3-phosphate 3-phosphatidyltransferase synthesizes phosphatidylglycerophosphate (PGP). Sixth, phosphatidylglycerophosphatase and protein-tyrosine phosphatase dephosphorylates PGP to form phosphatidylglycerol (PG). Last, cardiolipin synthase catalyzes the synthesis of cardiolipin by transferring a phosphatidyl group from a second CDP-diacylglycerol to PG. It requires a divalent metal cation cofactor.

References
PMID 3027100, PMID 3755721, PMID 3015943, PMID 1721057, PMID 16682971, PMID 16141072